Biosynthesis of unsaturated fatty acids - Shigella flexneri 8401 (serotype 5b)
KEGG pathway sfv01040
Organism: Shigella flexneri 8401 (serotype 5b) (Prokaryotes > Bacteria > Enterobacteria > Shigella)
The steps and any description are KEGG's general ones. This genome's genes are matched to them by orthology.
Class: Metabolism > Lipid metabolism

Reactions
  Palmitoyl-CoA => Hexadecanoic acid. Palmitoyl-CoA + H2O <=> CoA + Hexadecanoic acid (R01274, EC 3.1.2.20, 3.1.2.-). Catalysed by acyl-CoA thioesterase II: tesB (SFV_0426); acyl-CoA thioesterase: yciA (SFV_1267).
